One subsystem of SRR9220085.asm1 (Gibbons-Lab/2021_microbiome_course_data), a genome-scale metabolic model of an organism or community that the file does not name: 3 reactions and 2 genes.
The model file names no subsystems; reactions are grouped by the subsystem or pathway that their identifiers have in BiGG, VMH, KEGG or MetaCyc, so a group may be only a fragment of its pathway.

1. Phosphoribosylformylglycinamidine synthase, EC 6.3.5.3
   ATP + N2-Formyl-N1-(5-phospho-D-ribosyl)glycinamide + L-Glutamine + H2O => ADP + 2-(Formamido)-N1-(5-phospho-D-ribosyl)acetamidine + L-Glutamate + 2 H+ + Phosphate  (cytosol)
   Genes: k141_11_66

2. Phosphoribosylaminoimidazole synthetase, EC 6.3.3.1
   ATP + 2-(Formamido)-N1-(5-phospho-D-ribosyl)acetamidine => ADP + 5-amino-1-(5-phospho-D-ribosyl)imidazole + H+ + Phosphate  (cytosol)
   Genes: k141_11_62

3. Uricase, EC 1.7.3.3
   2 H2O + O2 + Urate => Allantoin + CO2 + Hydrogen peroxide  (cytosol)

Subsystem: Nucleotides and nucleic acids